Pathway: 2-Oxocarboxylic acid metabolism - Babesia duncani
KEGG pathway bdw01210
Organism: Babesia duncani (Eukaryotes > Protists > Alveolates > Apicomplexans)
Genes are placed on KEGG's reference pathway by orthology. The organism may not use every step.
Only part of this genome's gene assignments is listed here.
Class: Pathway map

Reactions
* Citrate => cis-Aconitate. Citrate <=> cis-Aconitate + H2O (R01325, EC 4.2.1.3). Catalysed by aconitate hydratase: BdWA1_001117 (94335415).
* cis-Aconitate => Isocitrate. Isocitrate <=> cis-Aconitate + H2O (R01900, EC 4.2.1.3). Catalysed by aconitate hydratase: BdWA1_001117.
* Citrate <=> Isocitrate (R01324, EC 4.2.1.3). Catalysed by aconitate hydratase: BdWA1_001117.
